Organism: Homo sapiens
Category: Metabolic

Description
A triglyceride (TG, triacylglycerol, TAG, or triacylglyceride) is an ester derived from glycerol and three fatty acids. Triglycerides are the main constituents of body fat in humans and other animals, as well as vegetable fat. They are also present in the blood to enable the bidirectional transference of adipose fat and blood glucose from the liver, and are a major component of human skin oils. (Wikipedia) De novo biosynthesis of triglycerides is also known as the phosphatidic acid pathway, and it is mainly associated with the liver and adipose tissue. All membrane-localized enzymes are coloured dark green in the image. First, dihydroxyacetone phosphate (or glycerone phosphate) from glycolysis is used by the cytosolic enzyme glycerol-3-phosphate dehydrogenase [NAD(+)] to synthesize sn-glycerol 3-phosphate. Second, the mitochondrial outer membrane enzyme glycerol-3-phosphate acyltransferase esterifies an acyl-group to the sn-1 position of sn-glycerol 3-phosphate to form 1-acyl-sn-glycerol 3-phosphate (lysophosphatidic acid or LPA). The next three steps are localized to the endoplasmic reticulum membrane. The enzyme 1-acyl-sn-glycerol-3-phosphate acyltransferase converts LPA into phosphatidic acid (1,2-diacyl-sn-glycerol 3-phosphate) by esterifying an acyl-group to the sn-2 position of the glycerol backbone. Next, magnesium-dependent phosphatidate phosphatase catalyzes the conversion of phosphatidic acid into diacylglycerol. Last, the enzyme diacylglycerol O-acyltransferase synthesizes triacylglycerol from diacylglycerol and a fatty acyl-CoA.

Proteins
Glycerol-3-phosphate acyltransferase 1, mitochondrial (GPAM, Q9HCL2); Glycerol-3-phosphate dehydrogenase [NAD(+)], cytoplasmic (GPD1, P21695); 1-acyl-sn-glycerol-3-phosphate acyltransferase alpha (AGPAT1, Q99943); Diacylglycerol O-acyltransferase 1 (DGAT1, O75907); Phosphatidate phosphatase LPIN1 (LPIN1, Q14693)

Metabolites
Coenzyme A; DG(24:0/18:0/0:0); Dihydroxyacetone phosphate; Glycerol 3-phosphate; Hydrogen Ion; LPA(24:0/0:0); NAD; NADH; PA(24:0/18:0); Phosphate; Stearoyl-CoA; TG(24:0/18:0/18:3(6Z,9Z,12Z)); Tetracosanoyl-CoA; Water; gamma-Linolenoyl-CoA

Reactions and transport
1. NADH + Dihydroxyacetone phosphate + Hydrogen Ion => NAD + Glycerol 3-phosphate; catalysed by Glycerol-3-phosphate dehydrogenase [NAD(+)], cytoplasmic (GPD1)
2. Tetracosanoyl-CoA + Glycerol 3-phosphate => Coenzyme A + LPA(24:0/0:0); catalysed by Glycerol-3-phosphate acyltransferase 1, mitochondrial (GPAM)
3. Stearoyl-CoA + LPA(24:0/0:0) => Coenzyme A + PA(24:0/18:0); catalysed by 1-acyl-sn-glycerol-3-phosphate acyltransferase alpha (AGPAT1)
4. Water + PA(24:0/18:0) => DG(24:0/18:0/0:0) + Phosphate; catalysed by Phosphatidate phosphatase LPIN1 (LPIN1)
5. DG(24:0/18:0/0:0) + gamma-Linolenoyl-CoA => Coenzyme A + TG(24:0/18:0/18:3(6Z,9Z,12Z)); catalysed by Diacylglycerol O-acyltransferase 1 (DGAT1)

Linked pathways
Glycolysis via Dihydroxyacetone phosphate

References
PMID 18238778, PMID 21873652, PMID 16214399, PMID 8944226, PMID 24549054, PMID 7772607, PMID 14702039, PMID 17974005

Pathway: De Novo Triacylglycerol Biosynthesis TG(24:0/18:0/18:3(6Z,9Z,12Z)) (SMP0020145, PW021020)